A KEGG organism pathway
Organism: Enterobacter sp. DSM 30060 (Prokaryotes > Bacteria > Enterobacteria > Enterobacter)
Genes are placed on KEGG's reference pathway by orthology. The organism may not use every step.

Reaction sequence 1
Step 1: Pyruvate => (S)-2-Acetolactate. (S)-2-Acetolactate + CO2 <=> 2 Pyruvate (R00226, EC 2.2.1.6). Catalysed by acetolactate synthase I/II/III large subunit: HWQ15_04015, HWQ15_07380, ilvB (HWQ15_08345), ilvI (HWQ15_12030), alsS (HWQ15_14160); acetolactate synthase I/III small subunit: ilvN (HWQ15_08350), ilvN (HWQ15_12035); acetolactate synthase II small subunit: ilvM (HWQ15_07375).
Step 2: (S)-2-Acetolactate <=> 3-Hydroxy-3-methyl-2-oxobutanoic acid (R05071, EC 1.1.1.86). Catalysed by ketol-acid reductoisomerase: ilvC (HWQ15_07350).
Step 3: 3-Hydroxy-3-methyl-2-oxobutanoic acid <=> (R)-2,3-Dihydroxy-3-methylbutanoate. (R)-2,3-Dihydroxy-3-methylbutanoate + NADP+ <=> 3-Hydroxy-3-methyl-2-oxobutanoic acid + NADPH + H+ (R04440, EC 1.1.1.86). Catalysed by ketol-acid reductoisomerase: ilvC.
* Alternative to steps 2-3: (S)-2-Acetolactate => (R)-2,3-Dihydroxy-3-methylbutanoate. (R)-2,3-Dihydroxy-3-methylbutanoate + NADP+ <=> (S)-2-Acetolactate + NADPH + H+ (R04439, EC 1.1.1.86). Catalysed by ketol-acid reductoisomerase: ilvC.
Step 4: (R)-2,3-Dihydroxy-3-methylbutanoate => 3-Methyl-2-oxobutanoic acid. (R)-2,3-Dihydroxy-3-methylbutanoate <=> 3-Methyl-2-oxobutanoic acid + H2O (R04441, EC 4.2.1.9). Catalysed by dihydroxy-acid dehydratase: ilvD (HWQ15_07365).
Step 5: 3-Methyl-2-oxobutanoic acid => L-Valine. L-Valine + 2-Oxoglutarate <=> 3-Methyl-2-oxobutanoic acid + L-Glutamate (R01214, EC 2.6.1.42). Catalysed by branched-chain amino acid aminotransferase: ilvE (HWQ15_07370).
Step 6: New starting compound: 2-Oxobutanoate => (S)-2-Aceto-2-hydroxybutanoate. Pyruvate + 2-Oxobutanoate <=> (S)-2-Aceto-2-hydroxybutanoate + CO2 (R08648, EC 2.2.1.6). Catalysed by acetolactate synthase I/II/III large subunit: HWQ15_04015, HWQ15_07380, ilvB, ilvI, alsS; acetolactate synthase I/III small subunit: ilvN; acetolactate synthase II small subunit: ilvM.
Step 7: (S)-2-Aceto-2-hydroxybutanoate <=> (R)-3-Hydroxy-3-methyl-2-oxopentanoate (R05069, EC 1.1.1.86). Catalysed by ketol-acid reductoisomerase: ilvC.
Step 8: (R)-3-Hydroxy-3-methyl-2-oxopentanoate <=> (R)-2,3-Dihydroxy-3-methylpentanoate. (R)-2,3-Dihydroxy-3-methylpentanoate + NADP+ <=> (R)-3-Hydroxy-3-methyl-2-oxopentanoate + NADPH + H+ (R05068, EC 1.1.1.86). Catalysed by ketol-acid reductoisomerase: ilvC.
Step 9: (R)-2,3-Dihydroxy-3-methylpentanoate => (S)-3-Methyl-2-oxopentanoic acid. (R)-2,3-Dihydroxy-3-methylpentanoate <=> (S)-3-Methyl-2-oxopentanoic acid + H2O (R05070, EC 4.2.1.9). Catalysed by dihydroxy-acid dehydratase: ilvD.
Step 10: (S)-3-Methyl-2-oxopentanoic acid => L-Isoleucine. L-Isoleucine + 2-Oxoglutarate <=> (S)-3-Methyl-2-oxopentanoic acid + L-Glutamate (R02199, EC 2.6.1.42). Catalysed by branched-chain amino acid aminotransferase: ilvE.

Reaction sequence 2
Step 1: 3-Methyl-2-oxobutanoic acid + Acetyl-CoA => alpha-Isopropylmalate. alpha-Isopropylmalate + CoA <=> Acetyl-CoA + 3-Methyl-2-oxobutanoic acid + H2O (R01213, EC 2.3.3.13). Catalysed by 2-isopropylmalate synthase: leuA (HWQ15_12015).
Step 2: alpha-Isopropylmalate <=> (2R,3S)-3-Isopropylmalate. alpha-Isopropylmalate <=> 2-Isopropylmaleate + H2O (R03968, EC 4.2.1.33). Catalysed by 3-isopropylmalate/(R)-2-methylmalate dehydratase large subunit: leuC (HWQ15_12005); 3-isopropylmalate/(R)-2-methylmalate dehydratase small subunit: leuD (HWQ15_12000). Then: (2R,3S)-3-Isopropylmalate <=> 2-Isopropylmaleate + H2O (R04001, EC 4.2.1.33). Catalysed by 3-isopropylmalate/(R)-2-methylmalate dehydratase large subunit: leuC; 3-isopropylmalate/(R)-2-methylmalate dehydratase small subunit: leuD.
Step 3: (2R,3S)-3-Isopropylmalate => 4-Methyl-2-oxopentanoate. (2R,3S)-3-Isopropylmalate + NAD+ <=> (2S)-2-Isopropyl-3-oxosuccinate + NADH + H+ (R04426, EC 1.1.1.85). Catalysed by 3-isopropylmalate dehydrogenase: leuB (HWQ15_12010). Then: 4-Methyl-2-oxopentanoate + CO2 <=> (2S)-2-Isopropyl-3-oxosuccinate (R01652). Non-enzymatic.

Reaction sequence 3 (genes listed for only part of it)
Step 1: Pyruvate => (R)-2-Methylmalate. Reaction R07399. No gene is listed for this step.
Step 2: (R)-2-Methylmalate => 2-Methylmaleate. (R)-2-Methylmalate <=> 2-Methylmaleate + H2O (R03896, EC 4.2.1.35). Catalysed by 3-isopropylmalate/(R)-2-methylmalate dehydratase large subunit: leuC; 3-isopropylmalate/(R)-2-methylmalate dehydratase small subunit: leuD.
Step 3: 2-Methylmaleate => D-erythro-3-Methylmalate. 2-Methylmaleate + H2O <=> D-erythro-3-Methylmalate (R03898, EC 4.2.1.35). Catalysed by 3-isopropylmalate/(R)-2-methylmalate dehydratase large subunit: leuC; 3-isopropylmalate/(R)-2-methylmalate dehydratase small subunit: leuD.
Step 4: D-erythro-3-Methylmalate => 2-Oxobutanoate. 2-Oxobutanoate + CO2 + NADH + H+ <=> D-erythro-3-Methylmalate + NAD+ (R00994, EC 1.1.1.85). Catalysed by 3-isopropylmalate dehydrogenase: leuB.

Further reactions
* L-Threonine => 2-Oxobutanoate. L-Threonine <=> 2-Oxobutanoate + Ammonia (R00996, EC 4.3.1.19). Catalysed by threonine dehydratase: tdcB (HWQ15_04945), ilvA (HWQ15_07360).
* 3-Methyl-2-oxobutanoic acid <=> L-Valine. L-Valine + Pyruvate <=> 3-Methyl-2-oxobutanoic acid + L-Alanine (R01215, EC 2.6.1.66). Catalysed by valine--pyruvate aminotransferase: avtA (HWQ15_07190); alanine-synthesizing transaminase: alaA (HWQ15_00875).
* L-Leucine <=> 4-Methyl-2-oxopentanoate. L-Leucine + 2-Oxoglutarate <=> 4-Methyl-2-oxopentanoate + L-Glutamate (R01090, EC 2.6.1.42). Catalysed by branched-chain amino acid aminotransferase: ilvE.

The pathway described above: Valine, leucine and isoleucine biosynthesis - Enterobacter sp. DSM 30060
KEGG pathway ens00290
Class: Metabolism > Amino acid metabolism

Modules complete in this genome
* Valine/isoleucine biosynthesis, pyruvate => valine / 2-oxobutanoate => isoleucine (M00019)
* Isoleucine biosynthesis, threonine => 2-oxobutanoate => isoleucine (M00570)
* Leucine biosynthesis, 2-oxoisovalerate => 2-oxoisocaproate (M00432)
